# Cardiolipin Biosynthesis CL(a-15:0/i-18:0/19:0/a-25:0) (SMP0522851)

Organism: Mus musculus
Category: Metabolite Pathway / Metabolic

## Summary
Cardiolipin (CL) is an important component of the inner mitochondrial membrane where it constitutes about 20% of the total lipid composition. It is essential for the optimal function of numerous enzymes that are involved in mitochondrial energy metabolism (Wikipedia). Cardiolipin biosynthesis occurs mainly in the mitochondria, but there also exists an alternative synthesis route for CDP-diacylglycerol that takes place in the endoplasmic reticulum. This second route may supplement this pathway. All membrane-localized enzymes are coloured dark green in the image. First, dihydroxyacetone phosphate (or glycerone phosphate) from glycolysis is used by the cytosolic enzyme glycerol-3-phosphate dehydrogenase [NAD(+)] to synthesize sn-glycerol 3-phosphate. Second, the mitochondrial outer membrane enzyme glycerol-3-phosphate acyltransferase esterifies an acyl-group to the sn-1 position of sn-glycerol 3-phosphate to form 1-acyl-sn-glycerol 3-phosphate (lysophosphatidic acid or LPA). Third, the enzyme 1-acyl-sn-glycerol-3-phosphate acyltransferase converts LPA into phosphatidic acid (PA or 1,2-diacyl-sn-glycerol 3-phosphate) by esterifying an acyl-group to the sn-2 position of the glycerol backbone. PA is then transferred to the inner mitochondrial membrane to continue cardiolipin synthesis. Fourth, magnesium-dependent phosphatidate cytidylyltransferase catalyzes the conversion of PA into CDP-diacylglycerol. Fifth, CDP-diacylglycerol--glycerol-3-phosphate 3-phosphatidyltransferase synthesizes phosphatidylglycerophosphate (PGP). Sixth, phosphatidylglycerophosphatase and protein-tyrosine phosphatase dephosphorylates PGP to form phosphatidylglycerol (PG). Last, cardiolipin synthase catalyzes the synthesis of cardiolipin by transferring a phosphatidyl group from a second CDP-diacylglycerol to PG. It requires a divalent metal cation cofactor.

## References
PMID 3027100, PMID 3755721, PMID 3015943, PMID 1721057, PMID 16682971, PMID 16141072